# Cardiolipin Biosynthesis CL(a-15:0/16:0/17:0/17:0) (SMP0685260)

Organism: Rattus norvegicus
Category: Metabolite Pathway / Metabolic
Propagated by homology from SMP0234900

## Description
Cardiolipin (CL) is an important component of the inner mitochondrial membrane where it constitutes about 20% of the total lipid composition. It is essential for the optimal function of numerous enzymes that are involved in mitochondrial energy metabolism (Wikipedia). Cardiolipin biosynthesis occurs mainly in the mitochondria, but there also exists an alternative synthesis route for CDP-diacylglycerol that takes place in the endoplasmic reticulum. This second route may supplement this pathway. All membrane-localized enzymes are coloured dark green in the image. First, dihydroxyacetone phosphate (or glycerone phosphate) from glycolysis is used by the cytosolic enzyme glycerol-3-phosphate dehydrogenase [NAD(+)] to synthesize sn-glycerol 3-phosphate. Second, the mitochondrial outer membrane enzyme glycerol-3-phosphate acyltransferase esterifies an acyl-group to the sn-1 position of sn-glycerol 3-phosphate to form 1-acyl-sn-glycerol 3-phosphate (lysophosphatidic acid or LPA). Third, the enzyme 1-acyl-sn-glycerol-3-phosphate acyltransferase converts LPA into phosphatidic acid (PA or 1,2-diacyl-sn-glycerol 3-phosphate) by esterifying an acyl-group to the sn-2 position of the glycerol backbone. PA is then transferred to the inner mitochondrial membrane to continue cardiolipin synthesis. Fourth, magnesium-dependent phosphatidate cytidylyltransferase catalyzes the conversion of PA into CDP-diacylglycerol. Fifth, CDP-diacylglycerol--glycerol-3-phosphate 3-phosphatidyltransferase synthesizes phosphatidylglycerophosphate (PGP). Sixth, phosphatidylglycerophosphatase and protein-tyrosine phosphatase dephosphorylates PGP to form phosphatidylglycerol (PG). Last, cardiolipin synthase catalyzes the synthesis of cardiolipin by transferring a phosphatidyl group from a second CDP-diacylglycerol to PG. It requires a divalent metal cation cofactor.

## References
PMID 15057822, PMID 22673903, PMID 15489334, PMID 15632090